One subsystem of Gut microbiome atlas model msp_0008, a genome-scale metabolic model of Bacteroides intestinalis (metagenomic species pangenome msp_0008): 79 reactions.
The model file names no subsystems; reactions are grouped by the subsystem or pathway that their identifiers have in BiGG, VMH, KEGG or MetaCyc, so a group may be only a fragment of its pathway.

reaction | equation | compartment | EC | gene rule | PMID
ATP phosphohydrolase (protein-secreting) | H2O + ATP => ADP + Phosphate + H+ | cytosol | 3.6.1.3, 3.6.1.5, 3.6.1.8, 3.6.1.15, 3.6.3.1, 3.6.3.2, 3.6.3.3, 3.6.3.4, 3.6.3.5, 3.6.3.6, 3.6.3.7, 3.6.3.8, 3.6.3.9, 3.6.3.10, 3.6.3.11, 3.6.3.12, 3.6.3.14, 3.6.3.15, 3.6.3.16, 3.6.3.17, 3.6.3.18, 3.6.3.19, 3.6.3.20, 3.6.3.21, 3.6.3.22, 3.6.3.23, 3.6.3.24, 3.6.3.25, 3.6.3.26, 3.6.3.27, 3.6.3.28, 3.6.3.29, 3.6.3.30, 3.6.3.31, 3.6.3.32, 3.6.3.33, 3.6.3.34, 3.6.3.35, 3.6.3.36, 3.6.3.37, 3.6.3.38, 3.6.3.39, 3.6.3.40, 3.6.3.41, 3.6.3.42, 3.6.3.43, 3.6.3.44, 3.6.3.46, 3.6.3.47, 3.6.3.48, 3.6.3.49, 3.6.3.50, 3.6.3.51, 3.6.3.52, 3.6.3.53, 3.6.4.1, 3.6.4.2, 3.6.4.3, 3.6.4.4, 3.6.4.5, 3.6.4.6, 3.6.4.7, 3.6.4.8, 3.6.4.9, 3.6.4.10, 3.6.4.11, 3.6.1.- | - | -
ATP pyrophosphohydrolase | H2O + ATP => PPi + AMP | cytosol | 3.6.1.8 | - | -
ATP pyrophosphate-lyase (cyclizing) | ATP => PPi + cAMP | cytosol | 4.6.1.1 | - | -
Adenosine 3',5'-phosphate 5'-nucleotidohydrolase | H2O + cAMP => AMP | cytosol | 3.1.4.17 | - | -
ATP:AMP phosphotransferase | ATP + AMP <=> 2 ADP | cytosol | 2.7.4.3 | - | -
Urea amidohydrolase | H2O + 2 H+ + Urea => CO2 + 2 NH3 | cytosol | 3.5.1.5 | - | -
AMP phosphoribohydrolase | H2O + AMP <=> ribose-5-phosphate + Adenine | cytosol | 3.2.2.4 | - | -
AMP:pyrophosphate phosphoribosyltransferase | PRPP + Adenine => PPi + AMP | cytosol | 2.4.2.7, 2.4.2.8 | - | -
Adenine aminohydrolase | H2O + H+ + Adenine => NH3 + HYXN | cytosol | 3.5.4.2 | - | -
IMP:pyrophosphate phosphoribosyltransferase | PRPP + HYXN => PPi + IMP | cytosol | 2.4.2.8 | - | -
Inosine 5'-monophosphate phosphohydrolase | H2O + IMP => Phosphate + H+ + Inosine | cytosol | 3.1.3.5, 3.1.3.5 | - | -
inosine:orthophosphate ribosyltransferase | Phosphate + H+ + Inosine <=> HYXN + Ribose 1-phosphate | cytosol | 2.4.2.1, 2.4.2.15 | - | -
Xanthine:NAD+ oxidoreductase | H2O + NAD + HYXN <=> NADH + H+ + XAN | cytosol | 1.17.1.4, 1.1.1.204 | - | -
xanthine:NAD+ oxidoreductase | H2O + NAD + XAN => NADH + H+ + Urate | cytosol | 1.17.1.4, 1.1.1.204 | - | -
XMP:pyrophosphate phosphoribosyltransferase | PRPP + XAN => PPi + XMP | cytosol | 2.4.2.22, 2.4.2.8 | - | -
IMP:NAD+ oxidoreductase | H2O + NAD + IMP <=> NADH + H+ + XMP | cytosol | 1.1.1.205 | - | -
Xanthosine-5'-phosphate:ammonia ligase (AMP-forming) | ATP + NH3 + XMP <=> PPi + AMP + H+ + GMP | cytosol | 6.3.4.1, 6.3.5.2 | - | -
ATP:(d)GMP phosphotransferase | ATP + GMP <=> ADP + GDP | cytosol | 2.7.4.8 | - | -
Guanosine 5'-monophosphate phosphohydrolase | H2O + GMP => Phosphate + H+ + Guanosine | cytosol | 3.1.3.5, 3.1.3.5 | - | -
guanosine:orthophosphate ribosyltransferase | Phosphate + H+ + Guanosine <=> Guanine + Ribose 1-phosphate | cytosol | 2.4.2.1, 2.4.2.15 | - | -
GMP:pyrophosphate phosphoribosyltransferase | PRPP + Guanine => PPi + GMP | cytosol | 2.4.2.7, 2.4.2.8, 2.4.2.22 | - | -
Guanine aminohydrolase | H2O + H+ + Guanine => NH3 + XAN | cytosol | 3.5.4.3 | - | -
Xanthosine:orthophosphate ribosyltransferase | Phosphate + H+ + Xanthosine <=> XAN + Ribose 1-phosphate | cytosol | 2.4.2.1 | - | -
Adenosine:orthophosphate ribosyltransferase | Phosphate + H+ + Adenosine <=> Adenine + Ribose 1-phosphate | cytosol | 2.4.2.1 | - | -
Deoxyadenosine:orthophosphate ribosyltransferase | Phosphate + H+ + Deoxyadenosine <=> Adenine + deoxyribose-1-phosphate | cytosol | 2.4.2.1, 2.4.2.4 | - | -
Deoxyguanosine:orthophosphate ribosyltransferase | Phosphate + H+ + Deoxyguanosine <=> Guanine + deoxyribose-1-phosphate | cytosol | 2.4.2.1, 2.4.2.4 | - | -
Deoxyinosine:orthophosphate ribosyltransferase | Phosphate + H+ + Deoxyinosine <=> HYXN + deoxyribose-1-phosphate | cytosol | 2.4.2.1, 2.4.2.4 | - | -
Xanthosine-5'-phosphate:L-glutamine amido-ligase (AMP-forming) | H2O + ATP + L-Glutamine + XMP => PPi + AMP + L-Glutamate + H+ + GMP | cytosol | 6.3.5.2 | - | -
Xanthosine 5'-phosphate phosphohydrolase | H2O + XMP => Phosphate + H+ + Xanthosine | cytosol | 3.1.3.5, 3.1.3.5 | - | -
IMP 1,2-hydrolase (decyclizing) | H2O + IMP <=> FAICAR | cytosol | 3.5.4.10 | - | -
IMP:L-aspartate ligase (GDP-forming) | GTP + L-Aspartate + IMP <=> Phosphate + GDP + 2 H+ + Adenylosuccinate | cytosol | 6.3.4.4 | - | -
N6-(1,2-Dicarboxyethyl)AMP AMP-lyase | Adenylosuccinate <=> AMP + Fumarate | cytosol | 4.3.2.2 | - | -
1-(5'-Phosphoribosyl)-5-amino-4-(N-succinocarboxamide)-imidazole | SAICAR <=> Fumarate + AICAR | cytosol | 4.3.2.2 | - | -
10-Formyltetrahydrofolate:5'-phosphoribosyl-5-amino-4- | 10-Formyltetrahydrofolate + AICAR => Tetrahydrofolate + FAICAR | cytosol | 2.1.2.3 | - | -
Adenosine 5'-monophosphate phosphohydrolase | H2O + AMP => Phosphate + H+ + Adenosine | cytosol | 3.1.3.5, 3.1.3.5 | - | -
ATP:adenosine 5'-phosphotransferase | ATP + Adenosine => ADP + AMP | cytosol | 2.7.1.20, 2.7.1.74 | - | -
Adenosine aminohydrolase | H2O + H+ + Adenosine => NH3 + Inosine | cytosol | 3.5.4.4 | - | -
ATP:nucleoside-diphosphate phosphatransferase | ATP + GDP <=> ADP + GTP | cytosol | 2.7.4.6 | - | -
ATP:nucleoside-diphosphate phosphatransferase | ATP + NDP <=> ADP + NTP | cytosol | 2.7.4.6 | - | -
Guanosine 5'-triphosphate pyrophosphohydrolase | H2O + GTP => PPi + GMP | cytosol | 3.6.1.8, 3.6.1.19 | - | -
ATP:GTP 3'-pyrophosphotransferase | ATP + GTP => AMP + Guanosine 5'-triphosphate,3'-diphosphate | cytosol | 2.7.6.5 | - | -
Guanosine 3'-diphosphate 5'-triphosphate 5'-phosphohydrolase | H2O + Guanosine 5'-triphosphate,3'-diphosphate => Phosphate + H+ + Guanosine 3',5'-bis(diphosphate) | cytosol | 3.6.1.11, 3.6.1.40 | - | -
Guanosine-3',5'-bis(diphosphate) 3'-pyrophosphohydrolase | H2O + Guanosine 3',5'-bis(diphosphate) => PPi + GDP | cytosol | 3.1.7.2 | - | -
GTP:pyruvate O2-phosphotransferase | GDP + Phosphoenolpyruvate => Pyruvate + GTP | cytosol | 2.7.1.40 | - | -
GTP pyrophosphate-lyase (cyclizing) | GTP => PPi + cGMP | cytosol | 4.6.1.1, 4.6.1.2 | - | -
Guanosine 3',5'-cyclic phosphate 5'-nucleotidohydrolase | H2O + cGMP => GMP | cytosol | 3.1.4.17, 3.1.4.35 | - | -
ATP:nucleoside-diphosphate phosphatransferase | ATP + IDP <=> ADP + ITP | cytosol | 2.7.4.6 | - | -
Inosine 5'-triphosphate pyrophosphohydrolase | H2O + ITP => PPi + IMP | cytosol | 3.6.1.8, 3.6.1.19 | - | -
ADPribose ribophosphohydrolase | H2O + ADPribose => AMP + ribose-5-phosphate | cytosol | 3.6.1.13 | - | -
5-Phosphoribosylamine:pyrophosphate phosphoribosyltransferase | H2O + L-Glutamine + PRPP => PPi + L-Glutamate + 5-Phosphoribosylamine | cytosol | 2.4.2.14 | - | -
5-Phospho-D-ribosylamine:glycine ligase (ADP-forming) | ATP + Glycine + 5-Phosphoribosylamine => ADP + Phosphate + H+ + GAR | cytosol | 6.3.4.13 | - | -
10-Formyltetrahydrofolate:5'-phosphoribosylglycinamide | 10-Formyltetrahydrofolate + GAR => H+ + Tetrahydrofolate + N-Formyl-GAR | cytosol | 2.1.2.2 | - | -
5'-Phosphoribosylformylglycinamide:L-glutamine amido-ligase | H2O + ATP + L-Glutamine + N-Formyl-GAR => ADP + Phosphate + L-Glutamate + H+ + 5'-Phosphoribosylformylglycinamidine | cytosol | 6.3.5.3 | - | -
2-(Formamido)-N1-(5-phosphoribosyl)acetamidine cyclo-ligase | ATP + 5'-Phosphoribosylformylglycinamidine <=> ADP + Phosphate + H+ + AIR | cytosol | 6.3.3.1 | - | -
allantoate amidinohydrolase (decarboxylating) | H2O + 2 H+ + Allantoate => CO2 + NH3 + Ureidoglycine | cytosol | 3.5.3.9 | - | -
Deoxyadenosine aminohydrolase | H2O + H+ + Deoxyadenosine => NH3 + Deoxyinosine | cytosol | 3.5.4.4 | - | -
XTP pyrophosphohydrolase | H2O + XTP => PPi + XMP | cytosol | 3.6.1.19 | - | -
ATP:nucleoside-diphosphate phosphatransferase | ATP + dIDP <=> ADP + dITP | cytosol | 2.7.4.6 | - | -
2'-Deoxyinosine-5'-triphosphate pyrophosphohydrolase | H2O + dITP => PPi + dIMP | cytosol | 3.6.1.19 | - | -
2',3'-Cyclic AMP 3'-nucleotidohydrolase | H2O + 2',3'-Cyclic AMP => 3'-AMP | cytosol | 3.1.4.16 | - | -
3'-Adenosine monophosphate phosphohydrolase | H2O + 3'-AMP => Phosphate + H+ + Adenosine | cytosol | 3.1.3.6 | - | -
1-(5'-Phosphoribosyl)-5-amino-4-imidazolecarboxamide:pyrophosphate | PRPP + 5-Amino-4-imidazolecarboxyamide => PPi + AICAR | cytosol | 2.4.2.7 | - | -
1-(5-Phosphoribosyl)-5-amino-4-carboxyimidazole:L-aspartate ligase | ATP + L-Aspartate + 5'-Phosphoribosyl-4-carboxy-5-aminoimidazole => ADP + Phosphate + 2 H+ + SAICAR | cytosol | 6.3.2.6 | - | -
2',3'-Cyclic GMP 3'-nucleotidohydrolase | H2O + 2',3'-Cyclic GMP => Gp | cytosol | 3.1.4.16 | - | -
Guanosine 3'-phosphate phosphohydrolase | H2O + Gp => Phosphate + H+ + Guanosine | cytosol | 3.1.3.6 | - | -
5-carboxyamino-1-(5-phospho-D-ribosyl)imidazole carboxymutase | 5'-Phosphoribosyl-4-carboxy-5-aminoimidazole => H+ + 5-phosphoribosyl-5-carboxyaminoimidazole | cytosol | 5.4.99.18 | - | -
Ribonucleotide reductase: GDP | GDP + trdrd => H2O + dGDP + trdox | cytosol | 1.17.4.1 | - | -
ATP:nucleoside-diphosphate phosphatransferase | ATP + dGDP <=> ADP + dGTP | cytosol | 2.7.4.6 | - | -
2'-Deoxyguanosine 5'-triphosphate pyrophosphohydrolase | H2O + dGTP => PPi + dGMP | cytosol | 3.6.1.19 | - | -
2'-Deoxyguanosine 5'-monophosphate phosphohydrolase | H2O + dGMP => Phosphate + H+ + Deoxyguanosine | cytosol | 3.1.3.5, 3.1.3.5 | - | -
dGTP triphosphohydrolase | H+ + Deoxyguanosine + Triphosphate => H2O + dGTP | cytosol | 3.1.5.1 | - | -
ATP:(d)GMP phosphotransferase | ATP + dGMP <=> ADP + dGDP | cytosol | 2.7.4.12, 2.7.4.8 | - | -
dATP:pyruvate O2-phosphotransferase | Phosphoenolpyruvate + dGDP => Pyruvate + dGTP | cytosol | 2.7.1.40 | - | -
Ribonucleotide reductase: GTP | GTP + trdrd => H2O + dGTP + trdox | cytosol | 1.17.4.2 | - | -
ADP:ATP adenylyltransferase | Phosphate + H+ + AppppA => ATP + ADP | cytosol | 2.7.7.53 | - | -
3'-Phosphoadenylylsulfate nucleotidohydrolase | H2O + 3-phosphoadenylylsulfate => Adenosine 3-5-bisphosphate + Sulfate + H+ | cytosol | 3.6.1.9, 3.6.2.2 | - | -
ATP:sulfate adenylyltransferase | ATP + Sulfate + H+ => PPi + APS | cytosol | 2.7.7.4 | - | -
ATP:adenylylsulfate 3'-phosphotransferase | ATP + APS => ADP + 3-phosphoadenylylsulfate | cytosol | 2.7.1.25 | - | -
APS:ATP adenylyltransferase | ATP + APS => Sulfate + H+ + AppppA | cytosol | 2.7.7.53 | - | -

Subsystem: Purine metabolism